# Cationic antimicrobial peptide (CAMP) resistance - Alteromonas stellipolaris LMG 21856
KEGG pathway asp01503
Organism: Alteromonas stellipolaris LMG 21856 (Prokaryotes > Bacteria > other Gammaproteobacteria > Alteromonas)
Projected from a reference pathway through KEGG orthologs, so not all of it need apply to this organism.
Class: Human Diseases > Drug resistance: antimicrobial

Cationic antimicrobial peptides (CAMPs) play an important role in host defense against microbial infection and are key components of the innate immune response. These are found among all classes of life ranging from prokaryotes to humans. In addition to the natural peptides, thousands of synthetic variants have been produced. CAMPs weaken the integrity of the bacterial inner and outer membranes and subsequently kill bacterial cells. On the other hand, bacteria have developed a number of mechanisms against CAMPs. These resistance mechanisms include decreased affinity to CAMPs by substitution of anionic cell surface constituents with cationic molecules; biosynthesis and crosslinking of cell envelope components; external trapping mechanisms that bind or neutralize the CAMPs by direct secretion of proteins, or the release of CAMPs binding molecules from the host cell surface; membrane efflux pumps; and production of peptidases.

[Interactions and regulation (reference wiring, genes placed by orthology)]
- C18G peptide activates AOR13_2128 [phoQ].
- AOR13_2128 [phoQ] activates AOR13_2127 [phoP].
- AOR13_2408 [sapA] binds AOR13_2409 [sapB].
- AOR13_3071 [cpxA] activates AOR13_3072 [cpxR].
- AOR13_3072 [cpxR] induces expression of AOR13_3851 [amiABC], AOR13_2838 [dsbA] and AOR13_2859 [PPIA].
- AOR13_2411 [sapD] binds AOR13_2409 [sapB].
- AOR13_2412 [sapF] binds AOR13_2410 [sapC].
- AOR13_1712 [acrA] group (AOR13_1712 [acrA], AOR13_2257 [acrA], AOR13_2822 [acrA], AOR13_3329 [acrA], AOR13_3833 [acrA]) binds AOR13_1713 [acrB] group (AOR13_1713 [acrB], AOR13_2258 [acrB], AOR13_2821 [acrB], AOR13_3328 [acrB], AOR13_3832 [acrB]).
- The complex of AOR13_1712 [acrA] group + AOR13_1713 [acrB] group binds AOR13_2879 [tolC].
- AOR13_2536 [lpxA] activates KDO2-lipid A.

[Genes]
- AOR13_2128: Sensor protein PhoQ [K07637; EC 2.7.13.3]
- AOR13_2127: response regulator [K07660]
- AOR13_2408: Dipeptide-binding ABC transporter, periplasmic substrate-binding component [K19226]
- AOR13_2409: Dipeptide transport system permease protein DppB [K19227]
- AOR13_2410: Peptide transport system permease protein SapC [K19228]
- AOR13_2411: Peptide transport system ATP-binding protein SapD [K19229]
- AOR13_2412: Peptide transport system ATP-binding protein SapF [K19230]
- AOR13_3071: Copper sensory histidine kinase CpxA [K07640; EC 2.7.13.3]
- AOR13_3072: Copper-sensing two-component system response regulator CpxR [K07662]
- AOR13_3851: N-acetylmuramoyl-L-alanine amidase [K01448; EC 3.5.1.28]
- AOR13_2838: Periplasmic thiol:disulfide interchange protein DsbA [K03673; EC 1.8.4.15]
- AOR13_2859: Peptidyl-prolyl cis-trans isomerase PpiA precursor [K03767; EC 5.2.1.8]
- AOR13_1712: Co/Zn/Cd efflux system membrane fusion protein [K03585]
- AOR13_2257: Co/Zn/Cd efflux system membrane fusion protein [K03585]
- AOR13_2822: Co/Zn/Cd efflux system membrane fusion protein [K03585]
- AOR13_3329: RND efflux system, membrane fusion protein CmeA [K03585]
- AOR13_3833: efflux transporter, RND family, MFP subunit, AcrA/E family [K03585]
- AOR13_1713: RND multidrug efflux transporter [K18138]
- AOR13_2258: RND multidrug efflux transporter [K18138]
- AOR13_2821: RND multidrug efflux transporter [K18138]
- AOR13_3328: RND efflux system, inner membrane transporter CmeB [K18138]
- AOR13_3832: Acriflavin resistance protein [K18138]
- AOR13_2879: Type I secretion outer membrane protein, TolC precursor [K12340]
- AOR13_2536: Acyl-[acyl-carrier-protein]-UDP-N-acetylglucosamine O-acyltransferase [K00677; EC 2.3.1.129]
